C_acetobutylicum (DriesClose/Validation-PaRMMoSaHN): anandamide biosynthesis II
Organism: an organism or community that the file does not name
4 reactions and 1 gene.

1. CDP-choline:1,2-diacyl-sn-glycerol cholinephosphotransferase (rxn05971_c0), EC 2.7.8.2, 2.7.8.16
   CDPcholine + 1,2-Diacyl-sn-glycerol → H+ + CMP + Lecithin  (cytosol)
   Genes: BCPNCO_14715

2. CDP-choline:1-alkyl-2-acetylglycerol cholinephosphotransferase (rxn06652_c0), EC 2.7.8.2, 2.7.8.16
   CDPcholine + 1-Alkyl-2-acetyl-sn-glycerol ⇌ H+ + CMP + 2-Acetyl-1-alkyl-sn-glycero-3-phosphocholine  (cytosol)
   Genes: BCPNCO_14715

3. CMP-N-trimethyl-2-aminoethylphosphonate:1,2-diacylglycerol cholinephosphotransferase (rxn06812_c0), EC 2.7.8.2, 2.7.8.16
   CMP-2-trimethylaminoethylphosphonate + 1,2-Diacyl-sn-glycerol ⇌ H+ + CMP + Diacylglyceryl-2-trimethylaminoethylphosphonate  (cytosol)
   Genes: BCPNCO_14715

4. rxn07266 (rxn07266_c0), EC 2.7.8.2, 2.7.8.16
   CDPcholine + 1-Alkyl-2-acylglycerol ⇌ H+ + CMP + 1-Radyl-2-acyl-sn-glycero-3-phosphocholine  (cytosol)
   Genes: BCPNCO_14715